One subsystem of GCA_000010425.1 (dienerlab/2026_strain_course), a genome-scale metabolic model of an organism or community that the file does not name: 24 reactions and 6 genes.

1. L-serine ammonia-lyase, EC 4.3.1.19
   L-Serine => Pyruvate + NH3  (cytosol)
   Genes: AP009256_1_1619
   KEGG R00220, R00223; MetaNetX MNXR104339

2. pyruvate:pyruvate acetaldehydetransferase (decarboxylating), EC 2.2.1.6
   H+ + 2 Pyruvate => CO2 + ALCTT  (cytosol)
   Genes: AP009256_1_230
   KEGG R00006; MetaNetX MNXR106335

3. 2-Acetolactate pyruvate-lyase (carboxylating), EC 2.2.1.6
   ALCTT + TPP <=> Pyruvate + 2-Hydroxyethyl-ThPP  (cytosol)
   Genes: AP009256_1_230
   KEGG R03050; MetaNetX MNXR107912

4. pyruvate:thiamin diphosphate acetaldehydetransferase (decarboxylating), EC 2.2.1.6
   H+ + Pyruvate + TPP => CO2 + 2-Hydroxyethyl-ThPP  (cytosol)
   Genes: AP009256_1_230
   KEGG R00014; MetaNetX MNXR102428

5. (S)-2-Aceto-2-hydroxybutanoate pyruvate-lyase (carboxylating), EC 2.2.1.6
   2-Hydroxyethyl-ThPP + 2-Oxobutyrate <=> TPP + 2-Aceto-2-hydroxybutanoate  (cytosol)
   Genes: AP009256_1_230

6. (S)-2-Acetolactate pyruvate-lyase (carboxylating), EC 2.2.1.6
   TPP + (2S)-2-hydroxy-2-methyl-3-oxobutanoate <=> Pyruvate + 2-Hydroxyethyl-ThPP  (cytosol)
   Genes: AP009256_1_230

7. pyruvate:2-oxobutanoate acetaldehydetransferase (decarboxylating), EC 2.2.1.6
   H+ + Pyruvate + 2-Oxobutyrate => CO2 + 2-Aceto-2-hydroxybutanoate  (cytosol)
   Genes: AP009256_1_230

8. (S)-2-Aceto-2-hydroxybutanoate:NADP+ oxidoreductase (isomerizing), EC 1.1.1.86
   2-Aceto-2-hydroxybutanoate <=> (R)-3-Hydroxy-3-methyl-2-oxopentanoate  (cytosol)
   Genes: AP009256_1_85 or AP009256_1_86

9. (R)-2,3-Dihydroxy-3-methylpentanoate:NADP+ oxidoreductase (isomerizing), EC 1.1.1.86
   NADP + 2,3-Dihydroxy-3-methylvalerate <=> H+ + NADPH + (R)-3-Hydroxy-3-methyl-2-oxopentanoate  (cytosol)
   Genes: AP009256_1_85 or AP009256_1_86

10. ketol-acid reductoisomerase (2-Acetolactate), EC 1.1.1.86
   H+ + NADPH + 2-Aceto-2-hydroxybutanoate <=> NADP + 2,3-Dihydroxy-3-methylvalerate  (cytosol)
   Genes: AP009256_1_85 or AP009256_1_86

11. (R)-2,3-Dihydroxy-3-methylpentanoate hydro-lyase, EC 4.2.1.9
   2,3-Dihydroxy-3-methylvalerate => H2O + 3MOP  (cytosol)
   Genes: AP009256_1_559

12. L-Isoleucine:2-oxoglutarate aminotransferase, EC 2.6.1.42
   2-Oxoglutarate + L-Isoleucine <=> L-Glutamate + 3MOP  (cytosol)
   Genes: AP009256_1_769
   KEGG R02199; MetaNetX MNXR96228

13. L-Leucine:2-oxoglutarate aminotransferase, EC 2.6.1.42
   2-Oxoglutarate + L-Leucine <=> L-Glutamate + 4MOP  (cytosol)
   Genes: AP009256_1_769
   KEGG R01090; MetaNetX MNXR96229

14. L-Valine:2-oxoglutarate aminotransferase, EC 2.6.1.42
   2-Oxoglutarate + L-Valine <=> L-Glutamate + 3-Methyl-2-oxobutanoate  (cytosol)
   Genes: AP009256_1_769
   KEGG R01214; MetaNetX MNXR96230

15. dihydroxy-acid dehydratase (2,3-dihydroxy-3-methylpentanoate), EC 4.2.1.9
   2,3-Dihydroxy-3-methylvalerate => H2O + (R)-2-Oxo-3-methylpentanoate  (cytosol)
   Genes: AP009256_1_559

16. pyruvate:pyruvate acetaldehydetransferase (decarboxylating), EC 2.2.1.6
   H+ + 2 Pyruvate => CO2 + (2S)-2-hydroxy-2-methyl-3-oxobutanoate  (cytosol)
   Genes: AP009256_1_230

17. (R)-2,3-Dihydroxy-3-methylbutanoate:NADP+ oxidoreductase (isomerizing), EC 1.1.1.86
   NADP + (2R)-2,3-dihydroxy-3-methylbutanoate <=> H+ + NADPH + (2S)-2-hydroxy-2-methyl-3-oxobutanoate  (cytosol)
   Genes: AP009256_1_85 or AP009256_1_86

18. (S)-2-Acetolactate methylmutase, EC 1.1.1.86
   (2S)-2-hydroxy-2-methyl-3-oxobutanoate <=> 2-Oxo-3-hydroxyisovalerate  (cytosol)
   Genes: AP009256_1_85 or AP009256_1_86

19. (R)-2,3-Dihydroxy-3-methylbutanoate:NADP+ oxidoreductase (isomerizing), EC 1.1.1.86
   NADP + 2,3-Dihydroxy-isovalerate <=> H+ + NADPH + 2-Oxo-3-hydroxyisovalerate  (cytosol)
   Genes: AP009256_1_85 or AP009256_1_86

20. 2,3-Dihydroxy-3-methylbutanoate:NADP+ oxidoreductase (isomerizing), EC 1.1.1.86
   H+ + ALCTT + NADPH => NADP + 2,3-Dihydroxy-isovalerate  (cytosol)
   Genes: AP009256_1_85 or AP009256_1_86
   KEGG R03051; MetaNetX MNXR107913

21. 2,3-Dihydroxy-3-methylbutanoate hydro-lyase, EC 4.2.1.9
   2,3-Dihydroxy-isovalerate => H2O + 3-Methyl-2-oxobutanoate  (cytosol)
   Genes: AP009256_1_559
   KEGG R01209; MetaNetX MNXR106867

22. L-threonine ammonia-lyase (2-oxobutanoate-forming), EC 4.3.1.19
   L-Threonine => NH3 + 2-Oxobutyrate  (cytosol)
   Genes: AP009256_1_1619
   KEGG R00996; MetaNetX MNXR104714

23. (R)-2,3-Dihydroxy-3-methylbutanoate hydro-lyase, EC 4.2.1.9
   (2R)-2,3-dihydroxy-3-methylbutanoate => H2O + 3-Methyl-2-oxobutanoate  (cytosol)
   Genes: AP009256_1_559

24. 2-iminopropanoate deaminase, EC 3.5.99.10
   H2O + 2-iminiopropanoate => Pyruvate + NH3  (cytosol)

Genes: AP009256_1_230, AP009256_1_1619, AP009256_1_769, AP009256_1_559, AP009256_1_85, AP009256_1_86

Subsystem: L-isoleucine biosynthesis I (from threonine)